A KEGG organism pathway
Organism: Alteromonas mediterranea UM4b (Prokaryotes > Bacteria > other Gammaproteobacteria > Alteromonas)
Projected from a reference pathway through KEGG orthologs, so not all of it need apply to this organism.

Reaction sequence 1 (genes listed for only part of it)
(1) Sulfur-carrier protein => Adenylyl-[sulfur-carrier protein]. Sulfur-carrier protein + ATP <=> Adenylyl-[sulfur-carrier protein] + Diphosphate (R07459, EC 2.7.7.73). Catalysed by sulfur carrier protein ThiS adenylyltransferase: I636_00650.
(2) Adenylyl-[sulfur-carrier protein] => Thiocarboxy-[sulfur-carrier protein]. Reaction R07461. No gene is listed for this step.
(3) New starting compound: L-Tyrosine => Iminoglycine. L-Tyrosine + S-Adenosyl-L-methionine + Reduced acceptor <=> Iminoglycine + 4-Cresol + 5'-Deoxyadenosine + L-Methionine + Acceptor (R10246, EC 4.1.99.19). Catalysed by 2-iminoacetate synthase: thiH (I636_00635).
(4) 1-Deoxy-D-xylulose 5-phosphate + Iminoglycine + Thiocarboxy-[sulfur-carrier protein] => 2-[(2R,5Z)-2-Carboxy-4-methylthiazol-5(2H)-ylidene]ethyl phosphate. 1-Deoxy-D-xylulose 5-phosphate + Iminoglycine + Thiocarboxy-[sulfur-carrier protein] <=> 2-[(2R,5Z)-2-Carboxy-4-methylthiazol-5(2H)-ylidene]ethyl phosphate + Sulfur-carrier protein + 2 H2O (R10247, EC 2.8.1.10). Catalysed by thiazole synthase: thiG (I636_00640).
(5) 2-[(2R,5Z)-2-Carboxy-4-methylthiazol-5(2H)-ylidene]ethyl phosphate => 2-(2-Carboxy-4-methylthiazol-5-yl)ethyl phosphate. Reaction R09977. No gene is listed for this step.
(6) New starting compound: Aminoimidazole ribotide => 4-Amino-2-methyl-5-(phosphooxymethyl)pyrimidine. Aminoimidazole ribotide + S-Adenosyl-L-methionine <=> 4-Amino-2-methyl-5-(phosphooxymethyl)pyrimidine + 5'-Deoxyadenosine + L-Methionine + Formate + CO (R03472, EC 4.1.99.17). Catalysed by phosphomethylpyrimidine synthase: I636_00660.
(7) 4-Amino-2-methyl-5-(phosphooxymethyl)pyrimidine => 4-Amino-5-hydroxymethyl-2-methylpyrimidine diphosphate. ATP + 4-Amino-2-methyl-5-(phosphooxymethyl)pyrimidine <=> ADP + 4-Amino-5-hydroxymethyl-2-methylpyrimidine diphosphate (R04509, EC 2.7.4.7). Catalysed by hydroxymethylpyrimidine kinase / phosphomethylpyrimidine kinase / thiamine-phosphate diphosphorylase: I636_00655.
(8) 4-Amino-5-hydroxymethyl-2-methylpyrimidine diphosphate + 2-(2-Carboxy-4-methylthiazol-5-yl)ethyl phosphate => Thiamin monophosphate. 4-Amino-5-hydroxymethyl-2-methylpyrimidine diphosphate + 2-(2-Carboxy-4-methylthiazol-5-yl)ethyl phosphate <=> Thiamin monophosphate + Diphosphate + CO2 (R10712, EC 2.5.1.3). Catalysed by hydroxymethylpyrimidine kinase / phosphomethylpyrimidine kinase / thiamine-phosphate diphosphorylase: I636_00655.
(9) Thiamin monophosphate => Thiamin diphosphate. ATP + Thiamin monophosphate <=> ADP + Thiamin diphosphate (R00617, EC 2.7.4.16). Catalysed by thiamine-monophosphate kinase: I636_12945.

Reaction sequence 2 (genes listed for only part of it)
(1) 5-(2-Hydroxyethyl)-4-methylthiazole => 4-Methyl-5-(2-phosphooxyethyl)thiazole. Reaction R04448. No gene is listed for this step.
(2) New starting compound: 4-Amino-5-hydroxymethyl-2-methylpyrimidine => 4-Amino-2-methyl-5-(phosphooxymethyl)pyrimidine. ATP + 4-Amino-5-hydroxymethyl-2-methylpyrimidine <=> ADP + 4-Amino-2-methyl-5-(phosphooxymethyl)pyrimidine (R03471, EC 2.7.1.49). Catalysed by hydroxymethylpyrimidine kinase / phosphomethylpyrimidine kinase / thiamine-phosphate diphosphorylase: I636_00655.
(3) 4-Amino-2-methyl-5-(phosphooxymethyl)pyrimidine => 4-Amino-5-hydroxymethyl-2-methylpyrimidine diphosphate. Reaction R04509 (I636_00655), as in step 7 of reaction sequence 1.
(4) 4-Amino-5-hydroxymethyl-2-methylpyrimidine diphosphate + 4-Methyl-5-(2-phosphooxyethyl)thiazole => Thiamin monophosphate. 4-Amino-5-hydroxymethyl-2-methylpyrimidine diphosphate + 4-Methyl-5-(2-phosphooxyethyl)thiazole <=> Diphosphate + Thiamin monophosphate (R03223, EC 2.5.1.3). Catalysed by hydroxymethylpyrimidine kinase / phosphomethylpyrimidine kinase / thiamine-phosphate diphosphorylase: I636_00655.

Further reactions
  Thiamin monophosphate => Thiamine. Thiamin monophosphate + H2O <=> Thiamine + Orthophosphate (R02135, EC 3.1.3.1, 3.1.3.100). Catalysed by alkaline phosphatase: I636_13550; ribosome biogenesis GTPase / thiamine phosphate phosphatase: I636_02515.
  Thiamin diphosphate => Thiamin monophosphate. Thiamin diphosphate + H2O <=> Thiamin monophosphate + Orthophosphate (R00615, EC 3.6.1.-). Catalysed by ribosome biogenesis GTPase / thiamine phosphate phosphatase: I636_02515.
  Thiamin diphosphate => Thiamin triphosphate. Thiamin diphosphate + ADP <=> Thiamin triphosphate + AMP (R11319, EC 2.7.4.3). Catalysed by adenylate kinase: I636_12755.
  D-Glyceraldehyde 3-phosphate + Pyruvate => 1-Deoxy-D-xylulose 5-phosphate. Pyruvate + D-Glyceraldehyde 3-phosphate <=> 1-Deoxy-D-xylulose 5-phosphate + CO2 (R05636, EC 2.2.1.7). Catalysed by 1-deoxy-D-xylulose-5-phosphate synthase: I636_12935.
  [Enzyme]-cysteine + L-Cysteine => [Enzyme]-S-sulfanylcysteine. [Enzyme]-cysteine + L-Cysteine <=> [Enzyme]-S-sulfanylcysteine + L-Alanine (R07460, EC 2.8.1.7). Catalysed by cysteine desulfurase: I636_13415.

Compounds on the reference map, across all species
NAD+; Pyridoxal phosphate; Pyruvate; Glycine; Thiamin diphosphate; L-Tyrosine; L-Cysteine; D-Glyceraldehyde 3-phosphate; Thiamine; Thiamin monophosphate; 4-Amino-5-hydroxymethyl-2-methylpyrimidine; Thiamine acetic acid; Thiamin triphosphate; Aminoimidazole ribotide; 5-(2-Hydroxyethyl)-4-methylthiazole; 4-Methyl-5-(2-phosphooxyethyl)thiazole; 4-Amino-2-methyl-5-(phosphooxymethyl)pyrimidine; 4-Amino-5-hydroxymethyl-2-methylpyrimidine diphosphate; Thiamine aldehyde; 1-Deoxy-D-xylulose 5-phosphate; Iminoglycine; Sulfur-carrier protein; [Enzyme]-cysteine; [Enzyme]-S-sulfanylcysteine; Adenylyl-[sulfur-carrier protein]; Thiocarboxy-[sulfur-carrier protein]; N-Formyl-4-amino-5-aminomethyl-2-methylpyrimidine; 2-[(2R,5Z)-2-Carboxy-4-methylthiazol-5(2H)-ylidene]ethyl phosphate; 2-(2-Carboxy-4-methylthiazol-5-yl)ethyl phosphate; 4-Amino-5-aminomethyl-2-methylpyrimidine; ADP-5-ethyl-4-methylthiazole-2-carboxylate

The pathway described above: Thiamine metabolism - Alteromonas mediterranea UM4b
KEGG pathway amad00730
Class: Metabolism > Metabolism of cofactors and vitamins

Related pathways
  Glycolysis / Gluconeogenesis; Purine metabolism; Glycine, serine and threonine metabolism; Cysteine and methionine metabolism; Phenylalanine, tyrosine and tryptophan biosynthesis; Vitamin B6 metabolism
